Porphyrin and chlorophyll metabolism in Chlamydia muridarum str. Nigg
Subsystem of KBase model GCF_000006685.1, a genome-scale metabolic model of Chlamydia muridarum str. Nigg. It holds 21 reactions and 9 genes.
The model file names no subsystems; reactions are grouped by the subsystem or pathway that their identifiers have in BiGG, VMH, KEGG or MetaCyc, so a group may be only a fragment of its pathway.

reaction | equation | compartment | EC | gene rule | PMID
rxn03384_c0: Uroporphyrinogen I carboxy-lyase | 4 H+ + UroporphyrinogenI ⇌ 4 CO2 + CoproporphyrinogenI | cytosol | 4.1.1.37 | hemE [TC_RS00655] | -
rxn00029_c0: 5-aminolevulinate hydro-lyase (adding 5-aminolevulinate and cyclizing; porphobilinogen-forming) | 2 5-Aminolevulinate → 2 H2O + H+ + Porphobilinogen | cytosol | 4.2.1.24 | hemB [TC_RS00005] | -
rxn00060_c0: porphobilinogen:(4-[2-carboxyethyl]-3-[carboxymethyl]pyrrol-2-yl)methyltransferase (hydrolysing) | H2O + 4 Porphobilinogen → 4 NH3 + Hydroxymethylbilane | cytosol | 2.5.1.61, 4.3.1.8 | TC_RS02895 | -
rxn02264_c0: Hydroxymethylbilane hydro-lyase(cyclizing) | Hydroxymethylbilane → H2O + UroporphyrinogenIII | cytosol | 4.2.1.75 | - | -
rxn02288_c0: Uroporphyrinogen-III carboxy-lyase | 4 H+ + UroporphyrinogenIII ⇌ 4 CO2 + CoproporphyrinogenIII | cytosol | 4.1.1.37 | hemE [TC_RS00655] | -
rxn04704_c0: coproporphyrinogen-III:S-adenosyl-L-methionine oxidoreductase(decarboxylating) | 2 S-Adenosyl-L-methionine + CoproporphyrinogenIII ⇌ 2 CO2 + 2 L-Methionine + ProtoporphyrinogenIX + 2 5'-Deoxyadenosine | cytosol | 1.3.98.3, 1.3.99.22 | hemN [TC_RS00650] | -
rxn02304_c0: Protoporphyrinogen-IX:oxygen oxidoreductase | 3 O2 + 2 ProtoporphyrinogenIX ⇌ 6 H2O + 2 Protoporphyrin | cytosol | 1.3.3.4 | TC_RS00645 | -
rxn00224_c0: protoheme ferro-lyase (protoporphyrin-forming) | Protoporphyrin + Fe2+ ⇌ Heme + 2 H+ | cytosol | 4.99.1.1 | hemH [TC_RS03915] | -
rxn02287_c0: S-Adenosyl-L-methionine:uroporphyrin-III C-methyltransferase | 2 S-Adenosyl-L-methionine + UroporphyrinogenIII → 2 S-Adenosyl-homocysteine + H+ + Precorrin 2 | cytosol | 2.1.1.107 | - | -
rxn02774_c0: S-Adenosyl-L-methionine:uroporphyrin-III C-methyltransferase | NAD + Precorrin 2 → NADH + 2 H+ + Sirohydrochlorin | cytosol | 1.3.1.76 | - | -
rxn02056_c0: S-Adenosyl-L-methionine:uroporphyrin-III C-methyltransferase | Sirohydrochlorin + Fe2+ → 2 H+ + Siroheme | cytosol | 4.99.1.4 | - | -
rxn01629_c0: (S)-4-Amino-5-oxopentanoate 4,5-aminomutase | 5-Aminolevulinate ⇌ L-Glutamate1-semialdehyde | cytosol | 5.4.3.8 | hemL [TC_RS02425] | -
rxn06591_c0: L-glutamate-semialdehyde: NADP+ oxidoreductase(L-glutamyl-tRNA(Glu)-forming) | NADPH + H+ + L-Glutamyl-tRNA-Glu ⇌ NADP + L-Glutamate1-semialdehyde + tRNA-Glu | cytosol | 1.2.1.70 | TC_RS00170 | -
rxn06937_c0: L-Glutamate:tRNA(Glu) ligase (AMP-forming) | ATP + L-Glutamate + tRNA-Glu → PPi + AMP + H+ + L-Glutamyl-tRNA-Glu | cytosol | 6.1.1.17, 6.1.1.24 | gltX [TC_RS03695] | -
rxn02897_c0: Nicotinate-nucleotide:dimethylbenzimidazole phospho-D-ribosyltransferase | Nicotinate ribonucleotide + Dimethylbenzimidazole → H+ + Niacin + alpha-Ribazole 5'-phosphate | cytosol | 2.4.2.21 | - | -
rxn03150_c0: alpha-ribazole 5-phosphate phosphatase | H2O + alpha-Ribazole 5'-phosphate → Phosphate + alpha-Ribazole | cytosol | 3.1.3.73 | - | -
rxn03538_c0: Adenosylcobalamin 5'-phosphate synthase | alpha-Ribazole + Adenosylcobinamide-GDP → H+ + GMP + Calomide | cytosol | 2.7.8.26 | - | -
rxn05029_c0: ATP:cobinamide Cobeta-adenosyltransferase | ATP + H+ + Cobinamide → Triphosphate + Adenosyl cobinamide | cytosol | 2.5.1.17 | - | -
rxn04413_c0: rxn04413 | GTP + Adenosyl cobinamide → GDP + H+ + Adenosyl cobinamide phosphate | cytosol | 2.7.1.156 | - | -
rxn03537_c0: Adenosyl cobinamide phosphate guanyltransferase | GTP + Adenosyl cobinamide phosphate → PPi + H+ + Adenosylcobinamide-GDP | cytosol | 2.7.7.62 | - | -
rxn00056_c0: Fe(II):oxygen oxidoreductase | 2 H2O + 4 fe3 → O2 + 4 H+ + 4 Fe2+ | cytosol | 1.16.3.1 | - | -